Lipopolysaccharide biosynthesis in Synechocystis sp. PCC 6803 substr. PCC-N
Subsystem of Path2Models BMID000000140716, a genome-scale metabolic model of Synechocystis sp. PCC 6803 substr. PCC-N. It holds 11 reactions and 10 genes.
The model assigns no subsystems; reactions are grouped by the KEGG pathway of their KEGG reaction, so a group may be only a fragment of its pathway. Arrows are two-way because the pipeline did not curate directions.

reaction | equation | compartment | EC | gene rule | PMID
MNXR4759_i: D-glycero-beta-D-manno-heptose-7-phosphate aldose-ketose-isomerase | sedoheptulose 7-phosphate(2-) <-> D-glycero-beta-D-manno-heptose 7-phosphate | intracellular | 5.3.1.28 | SYNPCCN_2585 | -
MNXR2786_i: D-glycero-beta-D-manno-heptose 1,7-bisphosphate 7-phosphohydrolase | D-glycero-beta-D-manno-heptose 1,7-bisphosphate + H2O <-> D-glycero-beta-D-manno-heptose 1-phosphate + phosphate | intracellular | 3.1.3.82 | SYNPCCN_2584 | -
MNXR56025_i: UDP-3-O-[(3R)-3-hydroxymyristoyl]-N-acetylglucosamine amidohydrolase | H2O + UDP-3-O-[(3R)-3-hydroxytetradecanoyl]-N-acetyl-alpha-D-glucosamine <-> UDP-3-O-[(3R)-3-hydroxytetradecanoyl]-D-glucosamine(1-) + acetate | intracellular | 3.5.1.108 | SYNPCCN_0431 or MetaCyc_GJOT_437_MONOMER | -
MNXR36061_i: (3R)-3-hydroxymyristoyl-[acyl-carrier protein]:UDP-3-O-[(3R)-3-hydroxymyristoyl]-alpha-D-glucosamine N-acetyltransferase | UDP-2,3-bis(3-hydroxytetradecanoyl)-D-glucosamine(2-) + holo-[acyl-carrier protein] <-> (3R)-3-Hydroxytetradecanoyl-[acyl-carrier protein] + UDP-3-O-[(3R)-3-hydroxytetradecanoyl]-D-glucosamine(1-) | intracellular | 2.3.1.191 | SYNPCCN_2154 | -
MNXR36064_i: (R)-3-Hydroxytetradecanoly-[acyl-carrier-protein]:UDP-N-acetyl-glucosamine 3-O-(3-hydroxytetradecanoyl)transferase | UDP-3-O-[(3R)-3-hydroxytetradecanoyl]-N-acetyl-alpha-D-glucosamine + holo-[acyl-carrier protein] <-> (3R)-3-Hydroxytetradecanoyl-[acyl-carrier protein] + UDP-N-acetyl-alpha-D-glucosamine(2-) | intracellular | 2.3.1.129 | SYNPCCN_2426 | -
MNXR9090_i: ATP:D-glycero-alpha-D-manno-heptose 7-phosphate 1-phosphotransferase | H(+) + D-glycero-alpha-D-manno-heptose 1,7-bisphosphate + ADP <-> ATP + D-glycero-alpha-D-manno-heptose 7-phosphate | intracellular | 2.7.1.168 | SYNPCCN_1228 | -
MNXR19003_i: D-glycero-alpha-D-manno-heptose 7-phosphate aldose-ketose-isomerase | sedoheptulose 7-phosphate(2-) <-> D-glycero-alpha-D-manno-heptose 7-phosphate | intracellular | 5.3.1.28 | SYNPCCN_2585 | -
MNXR9056_i: D-glycero-alpha-D-manno-heptose 1,7-bisphosphate 7-phosphohydrolase | H2O + D-glycero-alpha-D-manno-heptose 1,7-bisphosphate <-> D-glycero-alpha-D-manno-heptose 1-phosphate + phosphate | intracellular | 3.1.3.83 | SYNPCCN_2584 | -
MNXR5010_i: ATP:2,3,2',3'-tetrakis(3-hydroxytetradecanoyl)-D-glucosaminyl-beta-D-1,6-glucosaminyl-alpha-phosphate 4-O'-phosphotransferase | H(+) + lipid IVA(4-) + ADP <-> lipid A disaccharide + ATP | intracellular | 2.7.1.130 | - | -
MNXR55674_i: UDP-2,3-bis(3-hydroxytetradecanoyl)glucosamine:2,3-bis-(3-hydroxytetradecanoyl)-alpha-D-glucosaminyl-1-phosphate 2,3-bis(3-hydroxytetradecanoyl)-glucosaminyltransferase | H(+) + lipid A disaccharide + UDP <-> UDP-2,3-bis(3-hydroxytetradecanoyl)-D-glucosamine(2-) + lipid X(2-) | intracellular | 2.4.1.182 | SYNPCCN_1783 or SYNPCCN_2229 or MetaCyc_GJOT_2269_MONOMER | -
MNXR5314_i: UDP-2,3-bis[(3R)-3-hydroxymyristoyl]-alpha-D-glucosamine 2,3-bis[(3R)-3-hydroxymyristoyl]-beta-D-glucosaminyl 1-phosphate phosphohydrolase | 2 H(+) + lipid X(2-) + UMP(2-) <-> UDP-2,3-bis(3-hydroxytetradecanoyl)-D-glucosamine(2-) + H2O | intracellular | 3.6.1.54 | - | -